# Carbon metabolism - Maize bushy stunt phytoplasma
KEGG pathway mbp01200
Organism: Maize bushy stunt phytoplasma (Prokaryotes > Bacteria > Mycoplasmatota > Phytoplasma)
Derived from the reference map by orthology, which does not show that the pathway is active here.
Class: Pathway map

## Glycolysis, core module involving three-carbon compounds (module M00002, complete in this genome)
1. Glycerone phosphate <=> D-Glyceraldehyde 3-phosphate. D-Glyceraldehyde 3-phosphate <=> Glycerone phosphate (R01015, EC 5.3.1.1). Catalysed by triosephosphate isomerase (TIM): tpiA (MBSPM3_v1c4180).
2. D-Glyceraldehyde 3-phosphate <=> 3-Phospho-D-glyceroyl phosphate. D-Glyceraldehyde 3-phosphate + Orthophosphate + NAD+ <=> 3-Phospho-D-glyceroyl phosphate + NADH + H+ (R01061, EC 1.2.1.12). Catalysed by glyceraldehyde 3-phosphate dehydrogenase (phosphorylating): gapA (MBSPM3_v1c4130).
3. 3-Phospho-D-glyceroyl phosphate <=> 3-Phospho-D-glycerate. ATP + 3-Phospho-D-glycerate <=> ADP + 3-Phospho-D-glyceroyl phosphate (R01512, EC 2.7.2.3). Catalysed by phosphoglycerate kinase: pgk (MBSPM3_v1c4140).
4. 3-Phospho-D-glycerate <=> 2-Phospho-D-glycerate. 2-Phospho-D-glycerate <=> 3-Phospho-D-glycerate (R01518, EC 5.4.2.12). Catalysed by 2,3-bisphosphoglycerate-independent phosphoglycerate mutase: gpmI (MBSPM3_v1c2970).
5. 2-Phospho-D-glycerate <=> Phosphoenolpyruvate. 2-Phospho-D-glycerate <=> Phosphoenolpyruvate + H2O (R00658, EC 4.2.1.11). Catalysed by enolase 1/2/3: eno (MBSPM3_v1c2980).
6. Phosphoenolpyruvate => Pyruvate. ATP + Pyruvate <=> ADP + Phosphoenolpyruvate (R00200, EC 2.7.1.40). Catalysed by pyruvate kinase: pyk (MBSPM3_v1c2950).

## Phosphate acetyltransferase-acetate kinase pathway, acetyl-CoA => acetate (module M00579, complete in this genome)
1. Acetyl-CoA <=> Acetyl phosphate. Acetyl-CoA + Orthophosphate <=> CoA + Acetyl phosphate (R00230, EC 2.3.1.8). Catalysed by putative phosphotransacetylase: pduL (MBSPM3_v1c5060).
2. Acetyl phosphate <=> Acetate. ATP + Acetate <=> ADP + Acetyl phosphate (R00315, EC 2.7.2.1). Catalysed by acetate kinase: ackA (MBSPM3_v1c4290).

## Glycolysis (Embden-Meyerhof pathway), glucose => pyruvate (module M00001, partly present)
1. alpha-D-Glucose => alpha-D-Glucose 6-phosphate. Reaction R01786 or R02189 or R09085. No gene is listed for this step.
2. alpha-D-Glucose 6-phosphate <=> D-Fructose 6-phosphate (R13199, EC 5.3.1.9). Catalysed by glucose-6-phosphate isomerase: pgi (MBSPM3_v1c2990).
3. D-Fructose 6-phosphate => D-Fructose 1,6-bisphosphate. ATP + D-Fructose 6-phosphate <=> ADP + D-Fructose 1,6-bisphosphate (R00756, EC 2.7.1.11). Catalysed by 6-phosphofructokinase 1: pfkA (MBSPM3_v1c3010).
4. D-Fructose 1,6-bisphosphate <=> Glycerone phosphate + D-Glyceraldehyde 3-phosphate (R01068, EC 4.1.2.13). Catalysed by fructose-bisphosphate aldolase, class II: fba (MBSPM3_v1c4160).
5. Glycerone phosphate <=> D-Glyceraldehyde 3-phosphate. Reaction R01015 (tpiA), as in step 1 of module M00002.
6. D-Glyceraldehyde 3-phosphate <=> 3-Phospho-D-glyceroyl phosphate. Reaction R01061 (gapA), as in step 2 of module M00002.
7. 3-Phospho-D-glyceroyl phosphate <=> 3-Phospho-D-glycerate. Reaction R01512 (pgk), as in step 3 of module M00002.
8. 3-Phospho-D-glycerate <=> 2-Phospho-D-glycerate. Reaction R01518 (gpmI), as in step 4 of module M00002.
9. 2-Phospho-D-glycerate <=> Phosphoenolpyruvate. Reaction R00658 (eno), as in step 5 of module M00002.
10. Phosphoenolpyruvate => Pyruvate. Reaction R00200 (pyk), as in step 6 of module M00002.

## Further reactions
* D-Erythrose 4-phosphate + Glycerone phosphate => Sedoheptulose 1,7-bisphosphate. Sedoheptulose 1,7-bisphosphate <=> Glycerone phosphate + D-Erythrose 4-phosphate (R01829, EC 4.1.2.13). Catalysed by fructose-bisphosphate aldolase, class II: fba.
* Glycine => L-Serine. 5,10-Methylenetetrahydrofolate + Glycine + H2O <=> Tetrahydrofolate + L-Serine (R00945, EC 2.1.2.1). Catalysed by glycine hydroxymethyltransferase: glyA (MBSPM3_v1c4060).
* Glycine => Ammonia. Glycine + Tetrahydrofolate + NAD+ <=> 5,10-Methylenetetrahydrofolate + Ammonia + CO2 + NADH + H+ (R01221, EC 1.4.1.27). Catalysed by dihydrolipoyl dehydrogenase: pdhD (MBSPM3_v1c1520).
* (S)-Malate <=> Pyruvate. (S)-Malate + NAD+ <=> Pyruvate + CO2 + NADH + H+ (R00214, EC 1.1.1.38). Catalysed by malate dehydrogenase (oxaloacetate-decarboxylating): sfcA (MBSPM3_v1c0630).
* Dihydrolipoylprotein => Lipoylprotein. Dihydrolipoylprotein + NAD+ <=> Lipoylprotein + NADH + H+ (R03815, EC 1.8.1.4). Catalysed by dihydrolipoyl dehydrogenase: pdhD.
* Pyruvate => Acetyl-CoA. Pyruvate + CoA + NAD+ <=> Acetyl-CoA + CO2 + NADH + H+ (R00209, EC 1.2.1.104). Catalysed by pyruvate dehydrogenase E1 component subunit alpha: pdhA (MBSPM3_v1c1550); pyruvate dehydrogenase E1 component subunit beta: pdhB (MBSPM3_v1c1540); dihydrolipoyl dehydrogenase: pdhD; pyruvate dehydrogenase E2 component (dihydrolipoyllysine-residue acetyltransferase): pdhC (MBSPM3_v1c1530).
* 2-Oxoglutarate => Succinyl-CoA. 2-Oxoglutarate + CoA + NAD+ <=> Succinyl-CoA + CO2 + NADH + H+ (R08549, EC 1.2.1.105). Catalysed by dihydrolipoyl dehydrogenase: pdhD.
* alpha-D-Glucose 6-phosphate <=> beta-D-Fructose 6-phosphate (R02740, EC 5.3.1.9). Catalysed by glucose-6-phosphate isomerase: pgi.

## Modules complete in this genome
* Glycolysis, core module involving three-carbon compounds (M00002)
* Phosphate acetyltransferase-acetate kinase pathway, acetyl-CoA => acetate (M00579)
* Pyruvate oxidation, pyruvate => acetyl-CoA (M00307)
